# Arginine biosynthesis - Lactobacillus delbrueckii subsp. bulgaricus ATCC BAA-365
KEGG pathway lbu00220
Organism: Lactobacillus delbrueckii subsp. bulgaricus ATCC BAA-365 (Prokaryotes > Bacteria > Bacilli > Lactobacillus)
Projected from a reference pathway through KEGG orthologs, so not all of it need apply to this organism.
Class: Metabolism > Amino acid metabolism

## Reactions
Ammonia => L-Glutamine. ATP + L-Glutamate + Ammonia <=> ADP + Orthophosphate + L-Glutamine (R00253, EC 6.3.1.2). Catalysed by glutamine synthetase: LBUL_1368.
L-Glutamine => Carbamoyl phosphate. 2 ATP + L-Glutamine + HCO3- + H2O <=> 2 ADP + Orthophosphate + L-Glutamate + Carbamoyl phosphate (R00575, EC 6.3.5.5). Catalysed by carbamoyl-phosphate synthase large subunit: LBUL_0932, LBUL_1950; carbamoyl-phosphate synthase small subunit: LBUL_0931, LBUL_0975, LBUL_1034, LBUL_1951.
L-Glutamine => Ammonia. L-Glutamine + H2O <=> L-Glutamate + Ammonia (R00256, EC 3.5.1.2, 6.3.5.5). Catalysed by carbamoyl-phosphate synthase large subunit: LBUL_0932, LBUL_1950; carbamoyl-phosphate synthase small subunit: LBUL_0931, LBUL_0975, LBUL_1034, LBUL_1951; phosphoribosylformylglycinamidine synthase subunit PurQ / glutaminase: LBUL_1336.
